Metabolic pathways - Ochrobactrum quorumnocens (part 8 of 8)
KEGG pathway och01100
Organism: Ochrobactrum quorumnocens (Prokaryotes > Bacteria > Alphaproteobacteria > Ochrobactrum)
Projected from a reference pathway through KEGG orthologs, so not all of it need apply to this organism.

[Further reactions]
* L-Fucose <=> L-Fucono-1,5-lactone. L-Fucose + NAD+ <=> L-Fucono-1,5-lactone + NADH + H+ (R08926, EC 1.1.1.122). Catalysed by D-threo-aldose 1-dehydrogenase: pld1.
* Nitroalkane <=> Nitrite. Ethylnitronate + Oxygen + Reduced FMN <=> Acetaldehyde + Nitrite + FMN + H2O (R00025, EC 1.13.12.16). Catalysed by nitronate monooxygenase: CES85_4473.
* Peptide <=> L-Proline. Peptide + H2O <=> L-Proline + Peptide (R00135, EC 3.4.11.5). Catalysed by proline iminopeptidase: CES85_0346, CES85_4440, CES85_4732.
* (R)-Malate <=> Pyruvate. (R)-Malate + NAD+ <=> Pyruvate + CO2 + NADH + H+ (R00215, EC 1.1.1.83). Catalysed by tartrate dehydrogenase/decarboxylase / D-malate dehydrogenase: CES85_3099, CES85_3351.
* 4-Carboxy-4-hydroxy-2-oxoadipate <=> Oxaloacetate. 4-Carboxy-4-hydroxy-2-oxoadipate <=> Oxaloacetate + Pyruvate (R00350, EC 4.1.3.17). Catalysed by 4-hydroxy-4-methyl-2-oxoglutarate aldolase: CES85_3185, CES85_3854.
* 4-Hydroxy-2-oxoglutarate <=> Glyoxylate. 4-Hydroxy-2-oxoglutarate <=> Pyruvate + Glyoxylate (R00470, EC 4.1.3.42). Catalysed by 2-dehydro-3-deoxyphosphogluconate aldolase / (4S)-4-hydroxy-2-oxoglutarate aldolase: CES85_4679, CES85_5531.
* L-Asparagine <=> L-Aspartate. L-Asparagine + H2O <=> L-Aspartate + Ammonia (R00485, EC 3.5.1.1). Catalysed by L-asparaginase: CES85_5253.
* Nitrile <=> Ammonia. Nitrile + 2 H2O <=> Carboxylate + Ammonia (R00540, EC 3.5.5.1). Catalysed by nitrilase: CES85_3265.
* L-Asparagine <=> L-Aspartate. ATP + L-Aspartate + L-Glutamine + H2O <=> AMP + Diphosphate + L-Asparagine + L-Glutamate (R00578, EC 6.3.5.4). Catalysed by asparagine synthase (glutamine-hydrolysing): asnB (CES85_5397).
* ITP <=> IMP. ITP + H2O <=> IMP + Diphosphate (R00720, EC 3.6.1.66). Catalysed by XTP/dITP diphosphohydrolase: rdgB; nucleoside triphosphate diphosphatase: CES85_1194.
* ITP <=> IDP. ATP + IDP <=> ADP + ITP (R00722, EC 2.7.4.6). Catalysed by nucleoside-diphosphate kinase: ndk.
* Ethanol <=> Acetaldehyde. Ethanol + NADP+ <=> Acetaldehyde + NADPH + H+ (R00746, EC 1.1.1.2). Catalysed by alcohol dehydrogenase (NADP+): adhc1 (CES85_2940).
* Ethanol <=> Acetaldehyde. Ethanol + NAD+ <=> Acetaldehyde + NADH + H+ (R00754, EC 1.1.1.1). Catalysed by S-(hydroxymethyl)glutathione dehydrogenase / alcohol dehydrogenase: CES85_0147; alcohol dehydrogenase, propanol-preferring: CES85_0226.
* Mannitol <=> D-Fructose. Mannitol + NAD+ <=> D-Fructose + NADH + H+ (R00868, EC 1.1.1.67). Catalysed by mannitol 2-dehydrogenase: mtlK (CES85_4067).
* D-Sorbitol <=> D-Fructose. D-Sorbitol + NAD+ <=> D-Fructose + NADH + H+ (R00875, EC 1.1.1.-). Catalysed by galactitol 2-dehydrogenase / sorbitol dehydrogenase: polS.
* D-Ribose <=> D-Ribose 5-phosphate. ATP + D-Ribose <=> ADP + D-Ribose 5-phosphate (R01051, EC 2.7.1.15). Catalysed by ribokinase: CES85_0843, CES85_5277.
* O-Acetyl-L-homoserine <=> L-Homocysteine. O-Acetyl-L-homoserine + Hydrogen sulfide <=> L-Homocysteine + Acetate (R01287, EC 2.5.1.49). Catalysed by O-acetylhomoserine (thiol)-lyase: CES85_0839.
* Acyl-[acyl-carrier protein] <=> trans-2,3-Dehydroacyl-[acyl-carrier protein]. Acyl-[acyl-carrier protein] + NADP+ <=> trans-2,3-Dehydroacyl-[acyl-carrier protein] + NADPH + H+ (R01404, EC 1.3.1.10). Catalysed by enoyl-[acyl-carrier protein] reductase I: fabI2, CES85_2729.
* 5-Methylcytosine <=> Thymine. 5-Methylcytosine + H2O <=> Thymine + Ammonia (R01411, EC 3.5.4.1). Catalysed by cytosine/creatinine deaminase: CES85_3468, CES85_4047, CES85_5043.
* D-Xylonate <=> 2-Dehydro-3-deoxy-D-xylonate. D-Xylonate <=> 2-Dehydro-3-deoxy-D-xylonate + H2O (R02429, EC 4.2.1.82). Catalysed by xylonate dehydratase: CES85_1889, CES85_4379.
* D-Xylose <=> D-Xylulose (R01432, EC 5.3.1.5). Catalysed by xylose isomerase: xylA.
* Cob(I)alamin <=> Cobamide coenzyme. ATP + Cob(I)alamin <=> Triphosphate + Cobamide coenzyme (R01492, EC 2.5.1.17). Catalysed by cob(I)alamin adenosyltransferase: CES85_2426; cob(I)alamin adenosyltransferase: cobO.
* Deoxycytidine <=> dCMP. dCMP + H2O <=> Deoxycytidine + Orthophosphate (R01664, EC 3.1.3.5, 3.1.3.89). Catalysed by 5'/3'-nucleotidase: surE, CES85_3647; 5'-nucleotidase: CES85_0701.
* Pyridoxal <=> Pyridoxamine. Pyridoxamine + H2O + Oxygen <=> Pyridoxal + Ammonia + Hydrogen peroxide (R01710, EC 1.4.3.5). Catalysed by pyridoxamine 5'-phosphate oxidase: pdxH.
* Pyridoxal <=> Pyridoxine. Pyridoxine + Oxygen <=> Pyridoxal + Hydrogen peroxide (R01711, EC 1.1.3.12, 1.4.3.5). Catalysed by pyridoxamine 5'-phosphate oxidase: pdxH; pyridoxine 4-oxidase: pno (CES85_3502).
* (R)-S-Lactoylglutathione <=> (R)-Lactate. (R)-S-Lactoylglutathione + H2O <=> Glutathione + (R)-Lactate (R01736, EC 3.1.2.6). Catalysed by hydroxyacylglutathione hydrolase: CES85_1745, gloB (CES85_2522).
* 2-Keto-D-gluconic acid <=> D-Gluconic acid. D-Gluconic acid + FAD <=> 2-Keto-D-gluconic acid + FADH2 (R01741, EC 1.1.99.3). Catalysed by gluconate 2-dehydrogenase alpha chain: CES85_4279; gluconate 2-dehydrogenase gamma chain: CES85_4280.
* O-Acetyl-L-homoserine <=> L-Homoserine. Acetyl-CoA + L-Homoserine <=> CoA + O-Acetyl-L-homoserine (R01776, EC 2.3.1.31). Catalysed by homoserine O-succinyltransferase/O-acetyltransferase: metA.
* D-Glucosamine <=> D-Glucosamine 6-phosphate. ATP + D-Glucosamine <=> ADP + D-Glucosamine 6-phosphate (R01961, EC 2.7.1.8). Catalysed by glucosamine kinase: CES85_5617.
* O-Acetyl-L-homoserine <=> L-Homocysteine. O-Acetyl-L-homoserine + Thiosulfate + Thioredoxin + H+ <=> L-Homocysteine + Sulfite + Thioredoxin disulfide + Acetate (R02026). Catalysed by O-acetylhomoserine (thiol)-lyase: CES85_0839.
* Imidazole-4-acetaldehyde <=> Imidazole-4-acetate. Imidazole-4-acetaldehyde + NAD+ + H2O <=> Imidazole-4-acetate + NADH + H+ (R04065, EC 1.2.1.3). Catalysed by aldehyde dehydrogenase (NAD+): CES85_0841, CES85_2763, CES85_3100, CES85_3540, CES85_4130, CES85_4353, CES85_5003, CES85_5699.
* Mannitol <=> D-Mannitol 1-phosphate. D-Mannitol 1-phosphate + H2O <=> Mannitol + Orthophosphate (R02167, EC 3.1.3.22). Catalysed by mannitol-1-/sugar-/sorbitol-6-phosphatase: CES85_0924.
* (S)-Lactaldehyde <=> Methylglyoxal. (S)-Lactaldehyde + NAD+ <=> Methylglyoxal + NADH + H+ (R10715, EC 1.1.1.6). Catalysed by glycerol dehydrogenase: gldA, CES85_4684.
* Nicotinamide-beta-riboside <=> Nicotinamide D-ribonucleotide. Nicotinamide D-ribonucleotide + H2O <=> Nicotinamide-beta-riboside + Orthophosphate (R02323, EC 3.1.3.5). Catalysed by 5'/3'-nucleotidase: surE, CES85_3647.
* Nicotinamide D-ribonucleotide <=> NAD+. NAD+ + H2O <=> AMP + Nicotinamide D-ribonucleotide (R00103, EC 3.6.1.22, 3.6.1.9). Catalysed by NAD+ diphosphatase: CES85_0017; nucleoside triphosphate diphosphatase: CES85_1194.
* Nicotinamide D-ribonucleotide <=> NAD+. ATP + Nicotinamide D-ribonucleotide <=> Diphosphate + NAD+ (R00137, EC 2.7.7.18). Catalysed by nicotinate-nucleotide adenylyltransferase: nadD.
* Nicotinamide D-ribonucleotide <=> Nicotinate D-ribonucleotide. Nicotinamide D-ribonucleotide + H2O <=> Nicotinate D-ribonucleotide + Ammonia (R02322, EC 3.5.1.42). Catalysed by nicotinamide-nucleotide amidase: cinA (CES85_1257).
* L-Rhamnose <=> L-Rhamnulose (R02437, EC 5.3.1.14). Catalysed by L-rhamnose isomerase / sugar isomerase: rhaI (CES85_4253).
* 2-Dehydro-3-deoxy-L-rhamnonate <=> 2,4-Diketo-3-deoxy-L-fuconate. 2-Dehydro-3-deoxy-L-rhamnonate + NAD+ <=> 2,4-Diketo-3-deoxy-L-fuconate + NADH + H+ (R11339, EC 1.1.1.401). Catalysed by 2-dehydro-3-deoxy-L-rhamnonate dehydrogenase (NAD+): CES85_3153.
* Deoxyuridine <=> dUMP. dUMP + H2O <=> Deoxyuridine + Orthophosphate (R02102, EC 3.1.3.5, 3.1.3.89). Catalysed by 5'/3'-nucleotidase: surE, CES85_3647; 5'-nucleotidase: CES85_0701.
* (R)-Lactaldehyde <=> Methylglyoxal. (R)-Lactaldehyde + NAD+ <=> Methylglyoxal + NADH + H+ (R02527, EC 1.1.1.79). Catalysed by glyoxylate/hydroxypyruvate reductase: CES85_0008, CES85_3102.
* (R)-S-Lactoylglutathione <=> Methylglyoxal. (R)-S-Lactoylglutathione <=> Glutathione + Methylglyoxal (R02530, EC 4.4.1.5). Catalysed by lactoylglutathione lyase: CES85_0062, CES85_1408, CES85_3336.
* beta-D-Fructose 6-phosphate <=> alpha-D-Glucose 6-phosphate. alpha-D-Glucose 6-phosphate <=> beta-D-Fructose 6-phosphate (R02740, EC 5.3.1.9). Catalysed by glucose-6-phosphate isomerase: pgi; glucose-6-phosphate isomerase, archaeal: CES85_4678.
* 2-Deoxy-D-ribose 5-phosphate <=> D-Glyceraldehyde 3-phosphate. 2-Deoxy-D-ribose 5-phosphate <=> D-Glyceraldehyde 3-phosphate + Acetaldehyde (R01066, EC 4.1.2.4). Catalysed by deoxyribose-phosphate aldolase: deoC (CES85_0842).
* 2-Deoxy-D-ribose 5-phosphate <=> Deoxyribose. 2-Deoxy-D-ribose 5-phosphate + ADP <=> Deoxyribose + ATP (R02750, EC 2.7.1.15). Catalysed by ribokinase: CES85_0843, CES85_5277.
* 3-Oxoacyl-[acyl-carrier protein] <=> (3R)-3-Hydroxyacyl-[acyl-carrier protein]. (3R)-3-Hydroxyacyl-[acyl-carrier protein] + NADP+ <=> 3-Oxoacyl-[acyl-carrier protein] + NADPH + H+ (R02767, EC 1.1.1.100). Catalysed by 3-oxoacyl-[acyl-carrier protein] reductase: CES85_0516, CES85_2553, CES85_3146, CES85_3737, CES85_3825, CES85_4182, CES85_4352, CES85_4421, CES85_4630, CES85_4721, CES85_5103, CES85_5105, CES85_5365.
* (3R)-3-Hydroxyacyl-[acyl-carrier protein] <=> trans-2,3-Dehydroacyl-[acyl-carrier protein]. (3R)-3-Hydroxyacyl-[acyl-carrier protein] <=> trans-2,3-Dehydroacyl-[acyl-carrier protein] + H2O (R10208, EC 4.2.1.59). Catalysed by 3-hydroxyacyl-[acyl-carrier protein] dehydratase / trans-2-decenoyl-[acyl-carrier protein] isomerase: fabA; 3-hydroxyacyl-[acyl-carrier-protein] dehydratase: fabZ.
* UDP-N-acetylmuramoyl-L-alanine <=> UDP-N-acetylmuramoyl-L-alanyl-D-glutamate. ATP + UDP-N-acetylmuramoyl-L-alanine + D-Glutamate <=> ADP + Orthophosphate + UDP-N-acetylmuramoyl-L-alanyl-D-glutamate (R02783, EC 6.3.2.9). Catalysed by UDP-N-acetylmuramoylalanine--D-glutamate ligase: murD (CES85_1571).
* UDP-N-acetylmuramoyl-L-alanyl-gamma-D-glutamyl-L-lysine <=> UDPMurNAc(oyl-L-Ala-D-gamma-Glu-L-Lys-D-Ala-D-Ala). ATP + UDP-N-acetylmuramoyl-L-alanyl-gamma-D-glutamyl-L-lysine + D-Alanyl-D-alanine <=> ADP + Orthophosphate + UDPMurNAc(oyl-L-Ala-D-gamma-Glu-L-Lys-D-Ala-D-Ala) (R04573, EC 6.3.2.10). Catalysed by UDP-N-acetylmuramoyl-tripeptide--D-alanyl-D-alanine ligase: CES85_1573.
* UDPMurNAc(oyl-L-Ala-D-gamma-Glu-L-Lys-D-Ala-D-Ala) <=> MurAc(oyl-L-Ala-D-gamma-Glu-L-Lys-D-Ala-D-Ala)-diphospho-undecaprenol. UDPMurNAc(oyl-L-Ala-D-gamma-Glu-L-Lys-D-Ala-D-Ala) + di-trans,poly-cis-Undecaprenyl phosphate <=> UMP + MurAc(oyl-L-Ala-D-gamma-Glu-L-Lys-D-Ala-D-Ala)-diphospho-undecaprenol (R05629, EC 2.7.8.13). Catalysed by phospho-N-acetylmuramoyl-pentapeptide-transferase: mraY.
* MurAc(oyl-L-Ala-D-gamma-Glu-L-Lys-D-Ala-D-Ala)-diphospho-undecaprenol <=> Undecaprenyl-diphospho-N-acetylmuramoyl-(N-acetylglucosamine)-L-alanyl-gamma-D-glutamyl-L-lysyl-D-alanyl-D-alanine. MurAc(oyl-L-Ala-D-gamma-Glu-L-Lys-D-Ala-D-Ala)-diphospho-undecaprenol + UDP-N-acetyl-alpha-D-glucosamine <=> Undecaprenyl-diphospho-N-acetylmuramoyl-(N-acetylglucosamine)-L-alanyl-gamma-D-glutamyl-L-lysyl-D-alanyl-D-alanine + UDP (R05662, EC 2.4.1.227). Catalysed by UDP-N-acetylglucosamine--N-acetylmuramyl-(pentapeptide) pyrophosphoryl-undecaprenol N-acetylglucosamine transferase: murG.
* XTP <=> Xanthosine 5'-phosphate. XTP + H2O <=> Xanthosine 5'-phosphate + Diphosphate (R02720, EC 3.6.1.66). Catalysed by XTP/dITP diphosphohydrolase: rdgB.
* Pantetheine <=> Pantetheine 4'-phosphate. ATP + Pantetheine <=> ADP + Pantetheine 4'-phosphate (R02971, EC 2.7.1.33). Catalysed by type I pantothenate kinase: coaA.
* UDP-N-acetylmuramoyl-L-alanine <=> UDP-N-acetylmuramate. ATP + UDP-N-acetylmuramate + L-Alanine <=> ADP + Orthophosphate + UDP-N-acetylmuramoyl-L-alanine (R03193, EC 6.3.2.8). Catalysed by UDP-N-acetylmuramate--alanine ligase: murC (CES85_1568).
* 4-Trimethylammoniobutanal <=> 4-Trimethylammoniobutanoate. 4-Trimethylammoniobutanal + NAD+ + H2O <=> 4-Trimethylammoniobutanoate + NADH + H+ (R03283, EC 1.2.1.3). Catalysed by aldehyde dehydrogenase (NAD+): CES85_0841, CES85_2763, CES85_3100, CES85_3540, CES85_4130, CES85_4353, CES85_5003, CES85_5699.
* L-Hydroxylysine <=> 5-Phosphooxy-L-lysine. GTP + L-Hydroxylysine <=> GDP + 5-Phosphooxy-L-lysine (R03378, EC 2.7.1.81). Catalysed by hydroxylysine kinase: CES85_3005.
* 2-Carboxy-2,5-dihydro-5-oxofuran-2-acetate <=> 2-Oxo-2,3-dihydrofuran-5-acetate. 2-Carboxy-2,5-dihydro-5-oxofuran-2-acetate <=> 2-Oxo-2,3-dihydrofuran-5-acetate + CO2 (R03470, EC 4.1.1.44). Catalysed by 4-carboxymuconolactone decarboxylase: CES85_3509.
* 2',3'-Cyclic AMP <=> 3'-AMP. 2',3'-Cyclic AMP + H2O <=> 3'-AMP (R03537, EC 3.1.4.16). Catalysed by 2',3'-cyclic-nucleotide 2'-phosphodiesterase: CES85_2104.
* 3'-AMP <=> Adenosine. 3'-AMP + H2O <=> Adenosine + Orthophosphate (R01562, EC 3.1.3.6). Catalysed by 5'/3'-nucleotidase: surE, CES85_3647.
* 2',3'-Cyclic UMP <=> 3'-UMP. 2',3'-Cyclic UMP + H2O <=> 3'-UMP (R03538, EC 3.1.4.16). Catalysed by 2',3'-cyclic-nucleotide 2'-phosphodiesterase: CES85_2104.
* 3'-UMP <=> Uridine. 3'-UMP + H2O <=> Uridine + Orthophosphate (R01877, EC 3.1.3.6). Catalysed by 5'/3'-nucleotidase: surE, CES85_3647.
* Carbamate <=> Carbamoyl phosphate. ATP + Carbamate <=> ADP + Carbamoyl phosphate (R01395, EC 6.3.5.5). Catalysed by carbamoyl-phosphate synthase large subunit: carB; carbamoyl-phosphate synthase small subunit: carA.
* L-Selenocysteine <=> L-Alanine + Hydrogen selenide. L-Selenocysteine + Reduced acceptor <=> Hydrogen selenide + L-Alanine + Acceptor (R03599, EC 4.4.1.16). Catalysed by cysteine desulfurase / selenocysteine lyase: sufS (CES85_0999).
* 2-Dehydro-3-deoxy-L-fuconate <=> L-Fuconate. L-Fuconate <=> 2-Dehydro-3-deoxy-L-fuconate + H2O (R03688, EC 4.2.1.68). Catalysed by L-fuconate dehydratase: CES85_0264.
* Glutaminyl-tRNA <=> L-Glutamyl-tRNA(Gln). Glutaminyl-tRNA + L-Glutamate + Orthophosphate + ADP <=> L-Glutamyl-tRNA(Gln) + L-Glutamine + ATP + H2O (R03905, EC 6.3.5.7). Catalysed by aspartyl-tRNA(Asn)/glutamyl-tRNA(Gln) amidotransferase subunit A: CES85_0608, CES85_3366, gatA (CES85_3927), CES85_4346; aspartyl-tRNA(Asn)/glutamyl-tRNA(Gln) amidotransferase subunit B: gatB (CES85_0971); aspartyl-tRNA(Asn)/glutamyl-tRNA(Gln) amidotransferase subunit C: gatC (CES85_3925).
* 2',3'-Cyclic CMP <=> 3'-CMP. 2',3'-Cyclic CMP + H2O <=> 3'-CMP (R03929, EC 3.1.4.16). Catalysed by 2',3'-cyclic-nucleotide 2'-phosphodiesterase: CES85_2104.
* 3'-CMP <=> Cytidine. 3'-CMP + H2O <=> Cytidine + Orthophosphate (R02370, EC 3.1.3.6). Catalysed by 5'/3'-nucleotidase: surE, CES85_3647.
* 3-Hydroxyisovaleryl-CoA <=> 3-Methylcrotonyl-CoA. 3-Hydroxyisovaleryl-CoA <=> 3-Methylcrotonyl-CoA + H2O (R04137, EC 4.2.1.17). Catalysed by enoyl-CoA hydratase: CES85_2745, CES85_5783; 3-hydroxyacyl-CoA dehydrogenase / enoyl-CoA hydratase / 3-hydroxybutyryl-CoA epimerase: CES85_4445.
* (2S,3S)-3-Hydroxy-2-methylbutanoyl-CoA <=> 2-Methylacetoacetyl-CoA. (2S,3S)-3-Hydroxy-2-methylbutanoyl-CoA + NAD+ <=> 2-Methylacetoacetyl-CoA + NADH + H+ (R04203, EC 1.1.1.35). Catalysed by 3-hydroxyacyl-CoA dehydrogenase / enoyl-CoA hydratase / 3-hydroxybutyryl-CoA epimerase: CES85_4445.
* (2S,3S)-3-Hydroxy-2-methylbutanoyl-CoA <=> 2-Methylbut-2-enoyl-CoA. (2S,3S)-3-Hydroxy-2-methylbutanoyl-CoA <=> 2-Methylbut-2-enoyl-CoA + H2O (R04204, EC 4.2.1.17). Catalysed by enoyl-CoA hydratase: CES85_2745, CES85_5783; 3-hydroxyacyl-CoA dehydrogenase / enoyl-CoA hydratase / 3-hydroxybutyryl-CoA epimerase: CES85_4445.
* trans-3-Hydroxy-L-proline <=> 1-Pyrroline-2-carboxylate. trans-3-Hydroxy-L-proline <=> 1-Pyrroline-2-carboxylate + H2O (R04374, EC 4.2.1.77). Catalysed by trans-L-3-hydroxyproline dehydratase: CES85_0376.
* Phenylpropanoate <=> cis-3-(Carboxy-ethyl)-3,5-cyclo-hexadiene-1,2-diol. Phenylpropanoate + Oxygen + NADH + H+ <=> cis-3-(Carboxy-ethyl)-3,5-cyclo-hexadiene-1,2-diol + NAD+ (R06782, EC 1.14.12.19). Catalysed by 3-phenylpropionate/trans-cinnamate dioxygenase ferredoxin reductase component: thcD, fdr.
* 5-Hydroxyindoleacetaldehyde <=> 5-Hydroxyindoleacetate. 5-Hydroxyindoleacetaldehyde + NAD+ + H2O <=> 5-Hydroxyindoleacetate + H+ + NADH (R04903, EC 1.2.1.3). Catalysed by aldehyde dehydrogenase (NAD+): CES85_0841, CES85_2763, CES85_3100, CES85_3540, CES85_4130, CES85_4353, CES85_5003, CES85_5699.
* L-Selenocystathionine <=> Selenohomocysteine. L-Selenocystathionine + H2O <=> Selenohomocysteine + Ammonia + Pyruvate (R04941, EC 4.4.1.13). Catalysed by cysteine-S-conjugate beta-lyase: metC.
* Selenohomocysteine <=> L-Selenomethionine. Selenohomocysteine + 5-Methyltetrahydropteroyltri-L-glutamate <=> L-Selenomethionine + Tetrahydropteroyltri-L-glutamate (R09365, EC 2.1.1.13, 2.1.1.14). Catalysed by 5-methyltetrahydrofolate--homocysteine methyltransferase: metH; 5-methyltetrahydropteroyltriglutamate--homocysteine methyltransferase: metE.
* L-Selenomethionine <=> Methaneselenol. L-Selenomethionine + H2O <=> Methaneselenol + Ammonia + 2-Oxobutanoate (R04770, EC 4.4.1.11). Catalysed by methionine-gamma-lyase: CES85_2413.
* L-Selenomethionine <=> Selenomethionyl-tRNA(Met). ATP + L-Selenomethionine + tRNA(Met) <=> AMP + Diphosphate + Selenomethionyl-tRNA(Met) (R04773, EC 6.1.1.10). Catalysed by methionyl-tRNA synthetase: CES85_1112, CES85_2280.
* 2',3'-Cyclic GMP <=> Guanosine 3'-phosphate. 2',3'-Cyclic GMP + H2O <=> Guanosine 3'-phosphate (R05135, EC 3.1.4.16). Catalysed by 2',3'-cyclic-nucleotide 2'-phosphodiesterase: CES85_2104.
* Guanosine 3'-phosphate <=> Guanosine. Guanosine 3'-phosphate + H2O <=> Guanosine + Orthophosphate (R02148, EC 3.1.3.6). Catalysed by 5'/3'-nucleotidase: surE, CES85_3647.
* trans-3-Chloroacrylic acid <=> trans-3-Chloroallyl aldehyde. trans-3-Chloroallyl aldehyde + H2O <=> trans-3-Chloroacrylic acid + 2 H+ (R05237, EC 1.2.1.3). Catalysed by aldehyde dehydrogenase (NAD+): CES85_0841, CES85_2763, CES85_3100, CES85_3540, CES85_4130, CES85_4353, CES85_5003, CES85_5699.
* trans-3-Chloroallyl aldehyde <=> trans-3-Chloro-2-propene-1-ol. trans-3-Chloro-2-propene-1-ol + NAD+ <=> trans-3-Chloroallyl aldehyde + NADH + H+ (R05233, EC 1.1.1.1). Catalysed by S-(hydroxymethyl)glutathione dehydrogenase / alcohol dehydrogenase: CES85_0147; alcohol dehydrogenase, propanol-preferring: CES85_0226.
* cis-3-Chloroacrylic acid <=> cis-3-Chloroallyl aldehyde. cis-3-Chloroallyl aldehyde + H2O <=> cis-3-Chloroacrylic acid + 2 H+ (R05238, EC 1.2.1.3). Catalysed by aldehyde dehydrogenase (NAD+): CES85_0841, CES85_2763, CES85_3100, CES85_3540, CES85_4130, CES85_4353, CES85_5003, CES85_5699.
* cis-3-Chloroallyl aldehyde <=> cis-3-Chloro-2-propene-1-ol. cis-3-Chloro-2-propene-1-ol + NAD+ <=> cis-3-Chloroallyl aldehyde + NADH + H+ (R05234, EC 1.1.1.1). Catalysed by S-(hydroxymethyl)glutathione dehydrogenase / alcohol dehydrogenase: CES85_0147; alcohol dehydrogenase, propanol-preferring: CES85_0226.
* Chloroacetic acid <=> Chloroacetaldehyde. Chloroacetaldehyde + NAD+ + H2O <=> Chloroacetic acid + NADH + H+ (R05286, EC 1.2.1.3). Catalysed by aldehyde dehydrogenase (NAD+): CES85_0841, CES85_2763, CES85_3100, CES85_3540, CES85_4130, CES85_4353, CES85_5003, CES85_5699.
* Chloroacetic acid <=> Glycolate. Chloroacetic acid + H2O <=> Glycolate + Hydrochloric acid (R05287, EC 3.8.1.2). Catalysed by 2-haloacid dehalogenase: CES85_0562, CES85_0595, CES85_3096.
* Adipyl-CoA <=> 5-Carboxy-2-pentenoyl-CoA. Adipyl-CoA + FAD <=> 5-Carboxy-2-pentenoyl-CoA + FADH2 (R06943, EC 1.3.99.-). Catalysed by acyl-CoA dehydrogenase: CES85_5782.
* 4-Chlorocatechol <=> 5-Chloro-2-hydroxymuconic semialdehyde. 4-Chlorocatechol + Oxygen <=> 5-Chloro-2-hydroxymuconic semialdehyde (R05406, EC 1.13.11.2). Catalysed by catechol 2,3-dioxygenase: CES85_0910.
* Cobalt-precorrin 3 <=> Cobalt-precorrin 4. Cobalt-precorrin 3 + S-Adenosyl-L-methionine <=> Cobalt-precorrin 4 + S-Adenosyl-L-homocysteine (R05809, EC 2.1.1.131). Catalysed by cobalt-precorrin 5A hydrolase / cobalt-factor III methyltransferase / precorrin-3B C17-methyltransferase: cobJ.
* D-Sorbitol <=> Sorbitol 6-phosphate. Protein N(pi)-phospho-L-histidine + D-Sorbitol <=> Protein histidine + Sorbitol 6-phosphate (R05820, EC 2.7.1.198). Catalysed by glucitol/sorbitol PTS system EIIA component: CES85_4571; glucitol/sorbitol PTS system EIIB component: CES85_4570; glucitol/sorbitol PTS system EIIC component: CES85_4569.
* L-Allothreonine <=> Glycine. L-Allothreonine <=> Glycine + Acetaldehyde (R06171, EC 4.1.2.48). Catalysed by threonine aldolase: psald.
* (R,R)-Tartaric acid <=> 2-Hydroxy-3-oxosuccinate. (R,R)-Tartaric acid + NAD+ <=> 2-Hydroxy-3-oxosuccinate + NADH + H+ (R06180, EC 1.1.1.93). Catalysed by tartrate dehydrogenase/decarboxylase / D-malate dehydrogenase: CES85_3099, CES85_3351.
* (R)-Lipoate <=> Lipoyl-AMP. ATP + (R)-Lipoate <=> Diphosphate + Lipoyl-AMP (R07770, EC 6.3.1.20). Catalysed by lipoate---protein ligase: CES85_1029.
* Ethanol <=> Acetaldehyde. Ethanol + Ubiquinone <=> Acetaldehyde + Ubiquinol (R09479, EC 1.1.5.5). Catalysed by alcohol dehydrogenase (quinone), cytochrome c subunit: CES85_4905.
* 1D-chiro-Inositol <=> 1-Keto-D-chiro-inositol. 1D-chiro-Inositol + NAD+ <=> 1-Keto-D-chiro-inositol + NADH + H+ (R09951, EC 1.1.1.369). Catalysed by myo-inositol 2-dehydrogenase / D-chiro-inositol 1-dehydrogenase: idhA, CES85_4527.
* Furfural <=> 2-Furoate. Furfural + H2O + Oxygen <=> 2-Furoate + Hydrogen peroxide (R10212). Catalysed by 5-(hydroxymethyl)furfural/furfural oxidase: CES85_3113.
* 2-Dehydro-3-deoxy-L-fuconate <=> 2,4-Diketo-3-deoxy-L-fuconate. 2-Dehydro-3-deoxy-L-fuconate + NAD+ <=> 2,4-Diketo-3-deoxy-L-fuconate + NADH + H+ (R10690, EC 1.1.1.434). Catalysed by 2-dehydro-3-deoxy-L-fuconate 4-dehydrogenase: CES85_0262, CES85_3152.
* Propane-1,2-diol <=> Hydroxyacetone. Propane-1,2-diol + NAD+ <=> Hydroxyacetone + NADH + H+ (R10717, EC 1.1.1.6). Catalysed by glycerol dehydrogenase: gldA, CES85_4684.
* (S)-2-Aminobutanoate <=> 2-Oxobutanoate. (S)-2-Aminobutanoate + 2-Oxoglutarate <=> 2-Oxobutanoate + L-Glutamate (R10991, EC 2.6.1.42). Catalysed by branched-chain amino acid aminotransferase: ilvE, CES85_4134.
* (S)-2-Aminobutanoate <=> gamma-L-Glutamyl-L-2-aminobutyrate. ATP + L-Glutamate + (S)-2-Aminobutanoate <=> ADP + Orthophosphate + gamma-L-Glutamyl-L-2-aminobutyrate (R10993, EC 6.3.2.2). Catalysed by glutamate---cysteine ligase: CES85_4856.
* gamma-L-Glutamyl-L-2-aminobutyrate <=> Ophthalmate. ATP + gamma-L-Glutamyl-L-2-aminobutyrate + Glycine <=> ADP + Orthophosphate + Ophthalmate (R10994, EC 6.3.2.3). Catalysed by glutathione synthase: gshB.
* (R)-Lipoate <=> Enzyme N6-(lipoyl)lysine. ATP + (R)-Lipoate + [Lipoyl-carrier protein]-L-lysine <=> Protein N6-(lipoyl)lysine + AMP + Diphosphate (R11143, EC 6.3.1.20). Catalysed by lipoate---protein ligase: CES85_1029.
* H. pylori KDO2-lipid IVA <=> Stearoyl-KDO2-lipid IVA. Octadecanoyl-[acyl-carrier protein] + H. pylori KDO2-lipid IVA <=> Stearoyl-KDO2-lipid IVA + Acyl-carrier protein (R12193, EC 2.3.1.-). Catalysed by Kdo2-lipid IVA lauroyltransferase/acyltransferase: CES85_0913.
* Acyl-[acyl-carrier protein] <=> Acyl phosphate. Acyl-[acyl-carrier protein] + Orthophosphate <=> Acyl phosphate + Acyl-carrier protein (R12240, EC 2.3.1.274). Catalysed by phosphate acyltransferase: plsX (CES85_0810).
* (R)-Lipoate <=> Lipoylprotein. ATP + (R)-Lipoate + Glycine cleavage system H <=> Lipoylprotein + AMP + Diphosphate (R12433, EC 6.3.1.20). Catalysed by lipoate---protein ligase: CES85_1029.
* Dihydrolipoate <=> Dihydrolipoyl-AMP. ATP + Dihydrolipoate <=> Dihydrolipoyl-AMP + Diphosphate (R12434). Catalysed by lipoate---protein ligase: CES85_1029.
* Acyl-[acyl-carrier protein] + Malonyl-[acyl-carrier protein] <=> 3-Oxoacyl-[acyl-carrier protein] + CO2 + Acyl-carrier protein (R02768, EC 2.3.1.179, 2.3.1.41). Catalysed by 3-oxoacyl-[acyl-carrier-protein] synthase I: CES85_2730; 3-oxoacyl-[acyl-carrier-protein] synthase II: CES85_0519, CES85_0915, CES85_0916, CES85_2999.

[Other genes on the map]
* ccoN (CES85_0404): cytochrome c oxidase, cbb3-type, subunit I [K00404; EC 7.1.1.9]
* ccoO (CES85_0403): cytochrome c oxidase, cbb3-type, subunit II [K00405]
* ccoP (CES85_0401): cytochrome c oxidase, cbb3-type, subunit III [K00406]
* CES85_0402: cbb3-type cytochrome oxidase component FixQ family protein [K00407]
* petA (CES85_1772): ubiquinol-cytochrome c reductase, iron-sulfur subunit [K00411; EC 7.1.1.8]
* CES85_1771: cytochrome b family protein [K00412]
* CES85_1770: cytochrome C1 family protein [K00413]
* CES85_4236: cyd operon protein YbgT [K00424; EC 7.1.1.7]
* CES85_0431: ATP synthase F0, A subunit [K02108]
* CES85_0815: ATP synthase F0, A subunit [K02108]
* atpF2 (CES85_0433): ATP synthase subunit b [K02109]
* CES85_0434: ATP synthase B/B' CF family protein [K02109]
* CES85_0432: ATP synthase subunit C family protein [K02110]
* atpA (CES85_2186): ATP synthase F1, alpha subunit [K02111; EC 7.1.2.2, 7.2.2.1]
* atpD (CES85_2184): ATP synthase F1, beta subunit [K02112; EC 7.1.2.2, 7.2.2.1]
* atpH (CES85_2187): ATP synthase F1, delta subunit [K02113]
* atpC (CES85_2183): ATP synthase F1, epsilon subunit [K02114]
* atpG (CES85_2185): ATP synthase F1, gamma subunit [K02115]
* CES85_0537: cytochrome c oxidase assembly CtaG/Cox11 family protein [K02258]
* ctaD (CES85_0534): cytochrome c oxidase, subunit I [K02274; EC 7.1.1.9]
* coxB (CES85_0533): cytochrome c oxidase, subunit II [K02275; EC 7.1.1.9]
* CES85_0538: cytochrome c oxidase subunit III family protein [K02276; EC 7.1.1.9]
* cyoC (CES85_0048): cytochrome o ubiquinol oxidase, subunit III [K02299]
* cyoD (CES85_0049): cytochrome o ubiquinol oxidase subunit IV [K02300]
* CES85_1490: rbsD / FucU transport family protein [K02431; EC 5.1.3.29]
* CES85_0565: O-antigen ligase like membrane family protein [K02847; EC 2.4.99.26]
* CES85_1575: penicillin binding transpeptidase domain protein [K03587; EC 3.4.16.4]
* mtgA (CES85_2161): monofunctional biosynthetic peptidoglycan transglycosylase [K03814; EC 2.4.99.28]
* CES85_4207: FAD dependent oxidoreductase family protein [K03885; EC 1.6.5.9]
* ndh (CES85_5633): NADH dehydrogenase [K03885; EC 1.6.5.9]
* CES85_0130: penicillin-binding, 1A family protein [K05366; EC 2.4.99.28, 3.4.16.4]
* CES85_0620: penicillin-binding, 1A family protein [K05366; EC 2.4.99.28, 3.4.16.4]
* CES85_0987: penicillin-binding, 1A family protein [K05366; EC 2.4.99.28, 3.4.16.4]
* pbpC (CES85_5266): penicillin-binding protein 1C [K05367; EC 2.4.99.28]
* CES85_1109: beta-lactamase enzyme family protein [K07258; EC 3.4.16.4]
* CES85_0014: cytochrome c, class I [K08738]
* CES85_5797: 6-aminopenicillanic acid acyl-transferase family protein [K19200]
* CES85_5151: SCP-2 sterol transfer family protein [K24843]

[Modules complete in this genome]
* Valine/isoleucine biosynthesis, pyruvate => valine / 2-oxobutanoate => isoleucine (M00019)
* Serine biosynthesis, glycerate-3P => serine (M00020)
* Cysteine biosynthesis, serine => cysteine (M00021)
* Shikimate pathway, phosphoenolpyruvate + erythrose-4P => chorismate (M00022)
* Tryptophan biosynthesis, chorismate => tryptophan (M00023)
* Tetrahydrofolate biosynthesis, GTP => THF (M00126)
* Histidine biosynthesis, PRPP => histidine (M00026)
* Ornithine biosynthesis, glutamate => ornithine (M00028)
* Pyrimidine degradation, uracil => beta-alanine, thymine => 3-aminoisobutanoate (M00046)
* De novo purine biosynthesis, PRPP + glutamine => IMP (M00048)
* Adenine ribonucleotide biosynthesis, IMP => ADP,ATP (M00049)
* Guanine ribonucleotide biosynthesis, IMP => GDP,GTP (M00050)
* Pyrimidine ribonucleotide biosynthesis, UMP => UDP/UTP,CDP/CTP (M00052)
* Cytochrome c oxidase, cbb3-type (M00156)
* Polyamine biosynthesis, arginine => ornithine => putrescine (M00134)
* Deoxyribonucleotide biosynthesis, ADP/GDP/CDP/UDP => dATP/dGTP/dCTP/dUTP (M00053)
* Leucine degradation, leucine => acetoacetate + acetyl-CoA (M00036)
* beta-Oxidation, acyl-CoA synthesis (M00086)
* Cytochrome bd ubiquinol oxidase (M00153)
* Histidine degradation, histidine => N-formiminoglutamate => glutamate (M00045)
* NADH:quinone oxidoreductase, prokaryotes (M00144)
* Succinate dehydrogenase, prokaryotes (M00149)
* Citrate cycle, first carbon oxidation, oxaloacetate => 2-oxoglutarate (M00010)
* Citrate cycle, second carbon oxidation, 2-oxoglutarate => oxaloacetate (M00011)
* Glyoxylate cycle (M00012)
* Glycolysis, core module involving three-carbon compounds (M00002)
* Gluconeogenesis, oxaloacetate => fructose-6P (M00003)
* Pentose phosphate pathway (Pentose phosphate cycle) (M00004)
* PRPP biosynthesis, ribose-5P => PRPP (M00005)
* Pentose phosphate pathway, oxidative phase, glucose-6P => ribulose-5P (M00006)
* NAD biosynthesis, aspartate => quinolinate => NAD (M00115)
* Glutathione biosynthesis, glutamate => glutathione (M00118)
* Pentose phosphate pathway, non-oxidative phase, fructose-6P => ribose-5P (M00007)
* Entner-Doudoroff pathway, glucose-6P => glyceraldehyde-3P + pyruvate (M00008)
* Citrate cycle (TCA cycle, Krebs cycle) (M00009)
* Proline biosynthesis, glutamate => proline (M00015)
* Lysine biosynthesis, succinyl-DAP pathway, aspartate => lysine (M00016)
* Threonine biosynthesis, aspartate => homoserine => threonine (M00018)
* Coenzyme A biosynthesis, pantothenate => CoA (M00120)
* Biotin biosynthesis, pimeloyl-ACP/CoA => biotin (M00123)
* Propanoyl-CoA metabolism, propanoyl-CoA => succinyl-CoA (M00741)
* Cytochrome bc1 complex respiratory unit (M00151)
* Cytochrome c oxidase, prokaryotes (M00155)
* UDP-Glc biosynthesis, Glc => UDP-Glc (M00549)
* Galactonate degradation, De Ley-Doudoroff pathway, galactonate => glycerate-3P (M00552)
* Betaine biosynthesis, choline => betaine (M00555)
* Glycine cleavage system (M00621)
* Cytochrome o ubiquinol oxidase (M00417)
* Isoleucine biosynthesis, threonine => 2-oxobutanoate => isoleucine (M00570)
* F-type ATPase, prokaryotes and chloroplasts (M00157)
* Leucine biosynthesis, 2-oxoisovalerate => 2-oxoisocaproate (M00432)
* Fatty acid biosynthesis, initiation (M00082)
* Fatty acid biosynthesis, elongation (M00083)
* Pyruvate oxidation, pyruvate => acetyl-CoA (M00307)
* Phosphatidylcholine (PC) biosynthesis, PE => PC (M00091)
* Phosphatidylethanolamine (PE) biosynthesis, PA => PS => PE (M00093)
* CAM (Crassulacean acid metabolism), light (M00169)
* Arginine biosynthesis, ornithine => arginine (M00844)
* dTDP-L-Rha biosynthesis, Glc-1P => dTDP-L-Rha (M00793)
* Lipoic acid biosynthesis, plants and bacteria, octanoyl-ACP => dihydrolipoyl-E2/H (M00881)
* Molybdenum cofactor biosynthesis, GTP => molybdenum cofactor (M00880)
* Pyrimidine deoxyribonucleotide biosynthesis, UDP => dTTP (M00938)
* Betaine degradation, bacteria, betaine => pyruvate (M00975)
* Proline degradation, proline => glutamate (M00970)
* Guanine ribonucleotide degradation, GMP => Urate (M00959)
* UDP-GlcNAc biosynthesis, prokaryotes, Fru-6P => UDP-GlcNAc (M00909)
* Adenine ribonucleotide degradation, AMP => Urate (M00958)
* Ectoine degradation, ectoine => aspartate (M00919)
* UDP-MurNAc biosynthesis, Fru-6P => UDP-MurNAc (M00995)
* GDP-L-Fuc biosynthesis, GDP-Man => GDP-L-Fuc (M01016)
* PreQ1 biosynthesis, GTP => 7-Aminomethyl-7-deazaguanine (M00988)
* UDP-Xyl/L-Ara biosynthesis, UDP-Glc => UDP-Xyl => UDP-L-Ala (M00997)
* UDP-GlcA/GalA biosynthesis, UDP-Glc => UDP-GlcA => UDP-GalA (M00999)
* GDP-Man biosynthesis, Fru-6P => GDP-Man (M01000)

[Related pathways]
* Glycolysis / Gluconeogenesis; Citrate cycle (TCA cycle); Pentose phosphate pathway; Pentose and glucuronate interconversions; Fructose and mannose metabolism; Galactose metabolism; Ascorbate and aldarate metabolism; Fatty acid biosynthesis; Fatty acid degradation; Secondary bile acid biosynthesis; Ubiquinone and other terpenoid-quinone biosynthesis; Oxidative phosphorylation; Arginine biosynthesis; Purine metabolism; Pyrimidine metabolism; Alanine, aspartate and glutamate metabolism; Glycine, serine and threonine metabolism; Monobactam biosynthesis; Cysteine and methionine metabolism; Valine, leucine and isoleucine degradation; Valine, leucine and isoleucine biosynthesis; Lysine biosynthesis; Lysine degradation; Penicillin and cephalosporin biosynthesis; Arginine and proline metabolism; Carbapenem biosynthesis; Histidine metabolism; Tyrosine metabolism; Phenylalanine metabolism; Chlorocyclohexane and chlorobenzene degradation; Benzoate degradation; Furfural degradation; Tryptophan metabolism; Phenylalanine, tyrosine and tryptophan biosynthesis; Novobiocin biosynthesis; beta-Alanine metabolism; Taurine and hypotaurine metabolism; Phosphonate and phosphinate metabolism; Selenocompound metabolism; Cyanoamino acid metabolism; D-Amino acid metabolism; Glutathione metabolism; Starch and sucrose metabolism; Amino sugar and nucleotide sugar metabolism; Streptomycin biosynthesis; Polyketide sugar unit biosynthesis; Acarbose and validamycin biosynthesis; Lipopolysaccharide biosynthesis; O-Antigen nucleotide sugar biosynthesis; O-Antigen repeat unit biosynthesis; Exopolysaccharide biosynthesis; Peptidoglycan biosynthesis; Teichoic acid biosynthesis; Glycerolipid metabolism; Inositol phosphate metabolism; Glycerophospholipid metabolism; Pyruvate metabolism; Xylene degradation; Chloroalkane and chloroalkene degradation; Naphthalene degradation; Aminobenzoate degradation; Glyoxylate and dicarboxylate metabolism; Nitrotoluene degradation; Propanoate metabolism; Styrene degradation; Butanoate metabolism; C5-Branched dibasic acid metabolism; One carbon pool by folate; Methane metabolism; Carbon fixation by Calvin cycle; Other carbon fixation pathways; Thiamine metabolism; Riboflavin metabolism; Vitamin B6 metabolism; Nicotinate and nicotinamide metabolism; Pantothenate and CoA biosynthesis; Biotin metabolism; Lipoic acid metabolism; Folate biosynthesis; Porphyrin metabolism; Terpenoid backbone biosynthesis; Limonene degradation; Carotenoid biosynthesis; Pinene, camphor and geraniol degradation; Nitrogen metabolism; Sulfur metabolism; Caprolactam degradation; Biosynthesis of various plant secondary metabolites; Biosynthesis of unsaturated fatty acids
